# De Novo Triacylglycerol Biosynthesis TG(8:0/22:0/a-21:0) (SMP0037341, PW038244)

Organism: Homo sapiens
Category: Metabolic

## Steps
1. NADH + Dihydroxyacetone phosphate + Hydrogen Ion => NAD + Glycerol 3-phosphate; catalyst: Glycerol-3-phosphate dehydrogenase [NAD(+)], cytoplasmic (GPD1)
2. Octanoyl-CoA + Glycerol 3-phosphate => Coenzyme A + LPA(8:0/0:0); catalyst: Glycerol-3-phosphate acyltransferase 1, mitochondrial (GPAM)
3. LPA(8:0/0:0) + Docosanoyl-CoA => Coenzyme A + PA(8:0/22:0); catalyst: 1-acyl-sn-glycerol-3-phosphate acyltransferase alpha (AGPAT1)
4. PA(8:0/22:0) + Water => DG(8:0/22:0/0:0) + Phosphate; catalyst: Phosphatidate phosphatase LPIN1 (LPIN1)
5. Anteisoheneicosanoyl-CoA + DG(8:0/22:0/0:0) => Coenzyme A + TG(8:0/22:0/a-21:0); catalyst: Diacylglycerol O-acyltransferase 1 (DGAT1)

## Linked pathways
Glycolysis via Dihydroxyacetone phosphate

## Proteins
Glycerol-3-phosphate acyltransferase 1, mitochondrial (GPAM, Q9HCL2); Glycerol-3-phosphate dehydrogenase [NAD(+)], cytoplasmic (GPD1, P21695); 1-acyl-sn-glycerol-3-phosphate acyltransferase alpha (AGPAT1, Q99943); Diacylglycerol O-acyltransferase 1 (DGAT1, O75907); Phosphatidate phosphatase LPIN1 (LPIN1, Q14693)

## Metabolites
Anteisoheneicosanoyl-CoA; Coenzyme A; DG(8:0/22:0/0:0); Dihydroxyacetone phosphate; Docosanoyl-CoA; Glycerol 3-phosphate; Hydrogen Ion; LPA(8:0/0:0); NAD; NADH; Octanoyl-CoA; PA(8:0/22:0); Phosphate; TG(8:0/22:0/a-21:0); Water

## Description
A triglyceride (TG, triacylglycerol, TAG, or triacylglyceride) is an ester derived from glycerol and three fatty acids. Triglycerides are the main constituents of body fat in humans and other animals, as well as vegetable fat. They are also present in the blood to enable the bidirectional transference of adipose fat and blood glucose from the liver, and are a major component of human skin oils. (Wikipedia) De novo biosynthesis of triglycerides is also known as the phosphatidic acid pathway, and it is mainly associated with the liver and adipose tissue. All membrane-localized enzymes are coloured dark green in the image. First, dihydroxyacetone phosphate (or glycerone phosphate) from glycolysis is used by the cytosolic enzyme glycerol-3-phosphate dehydrogenase [NAD(+)] to synthesize sn-glycerol 3-phosphate. Second, the mitochondrial outer membrane enzyme glycerol-3-phosphate acyltransferase esterifies an acyl-group to the sn-1 position of sn-glycerol 3-phosphate to form 1-acyl-sn-glycerol 3-phosphate (lysophosphatidic acid or LPA). The next three steps are localized to the endoplasmic reticulum membrane. The enzyme 1-acyl-sn-glycerol-3-phosphate acyltransferase converts LPA into phosphatidic acid (1,2-diacyl-sn-glycerol 3-phosphate) by esterifying an acyl-group to the sn-2 position of the glycerol backbone. Next, magnesium-dependent phosphatidate phosphatase catalyzes the conversion of phosphatidic acid into diacylglycerol. Last, the enzyme diacylglycerol O-acyltransferase synthesizes triacylglycerol from diacylglycerol and a fatty acyl-CoA.

## References
PMID 18238778, PMID 21873652, PMID 16214399, PMID 8944226, PMID 24549054, PMID 7772607, PMID 14702039, PMID 17974005